Glycolysis/gluconeogenesis in Bifidobacterium scardovii JCM 12489 = DSM 13734
Subsystem of AGORA 1.03 Bifidobacterium scardovii JCM 12489 = DSM 13734, a genome-scale metabolic model of Bifidobacterium scardovii JCM 12489 = DSM 13734. It holds 23 reactions and 22 genes.

1. alcohol dehydrogenase (ethanol) (ALCD2x), EC 1.1.1.1, 1.1.1.71
   ethanol + NAD+ <-> acetaldehyde + H+ + NADH  (cytosol)
   Genes: (g.239975.CDS.698 or g.239975.CDS.1457) or (g.239975.CDS.1457 or g.239975.CDS.698)

2. Aldehyde Dehydrogenase (Acetaldehyde, NAD) (ALDD2x), EC 1.2.1.3, 1.2.1.5
   acetaldehyde + H2O + NAD+ -> acetate + 2 H+ + NADH  (cytosol)
   Genes: g.239975.CDS.2026

3. Acetyl Coenzyme A Synthetase (ACS), EC 6.2.1.1
   acetate + ATP + CoA -> Acetyl-CoA + AMP + Diphosphate  (cytosol)

4. Enolase (ENO), EC 4.2.1.11
   D-Glycerate 2-phosphate <-> H2O + Phosphoenolpyruvate  (cytosol)
   Genes: g.239975.CDS.626

5. Pyruvate Kinase (PYK), EC 2.7.1.40
   ADP + H+ + Phosphoenolpyruvate -> ATP + pyruvate  (cytosol)
   Genes: g.239975.CDS.803

6. L-Lactate Dehydrogenase (LDH_L), EC 1.1.1.27
   (S)-lactate + NAD+ <-> H+ + NADH + pyruvate  (cytosol)
   Genes: (g.239975.CDS.2578 or g.239975.CDS.1945) or (g.239975.CDS.2578 or g.239975.CDS.1945)

7. fructose-1-phosphate kinase (FRUK), EC 2.7.1.56
   ATP + D-Fructose 1-phosphate -> ADP + D-Fructose 1,6-bisphosphate + H+  (cytosol)
   Genes: g.239975.CDS.1198

8. Fructose-Bisphosphate Aldolase (FBA), EC 4.1.2.13
   D-Fructose 1,6-bisphosphate <-> Dihydroxyacetone phosphate + Glyceraldehyde 3-phosphate  (cytosol)
   Genes: g.239975.CDS.1836

9. Triose-Phosphate Isomerase (TPI), EC 5.3.1.1
   Dihydroxyacetone phosphate <-> Glyceraldehyde 3-phosphate  (cytosol)
   Genes: g.239975.CDS.2002

10. Glyceraldehyde-3-Phosphate Dehydrogenase (GAPD), EC 1.2.1.12, 1.2.1.59
   Glyceraldehyde 3-phosphate + NAD+ + phosphate <-> 3-Phospho-D-glyceroyl phosphate + H+ + NADH  (cytosol)
   Genes: g.239975.CDS.1622

11. Acylphosphatase (ACYP), EC 3.6.1.7
   3-Phospho-D-glyceroyl phosphate + H2O -> 3-Phospho-D-glycerate + H+ + phosphate  (cytosol)
   Genes: g.239975.CDS.117

12. Phosphoglycerate Kinase (PGK), EC 2.7.2.3
   3-Phospho-D-glycerate + ATP <-> 3-Phospho-D-glyceroyl phosphate + ADP  (cytosol)
   Genes: g.239975.CDS.2112

13. Phosphoglycerate Mutase (PGM), EC 5.4.2.1, 5.4.2.11, 5.4.2.12
   D-Glycerate 2-phosphate <-> 3-Phospho-D-glycerate  (cytosol)
   Genes: g.239975.CDS.580

14. aldose 1-epimerase (glucose), reversible (GALM1r)
   beta D-glucose <-> D-glucose  (cytosol)
   Genes: g.239975.CDS.162 or g.239975.CDS.999

15. Hexokinase (D-Glucose:ATP) (HEX1), EC 2.7.1.1, 2.7.1.2
   ATP + D-glucose -> ADP + D-Glucose 6-phosphate + H+  (cytosol)

16. alpha-D-Glucose 6-phosphate ketol-isomerase (G6PI), EC 5.1.3.15, 5.3.1.9
   D-Glucose 6-phosphate <-> beta-D-glucose 6-phosphate  (cytosol)
   Genes: g.239975.CDS.2108

17. beta-D-Glucose 6-phosphate ketol-isomerase (G6PI3), EC 5.3.1.9
   beta-D-glucose 6-phosphate <-> D-Fructose 6-phosphate  (cytosol)
   Genes: g.239975.CDS.2108

18. Phosphofructokinase (PFK), EC 2.7.1.11
   ATP + D-Fructose 6-phosphate -> ADP + D-Fructose 1,6-bisphosphate + H+  (cytosol)

19. Glucose-6-Phosphate Isomerase (PGI), EC 5.3.1.9
   D-Glucose 6-phosphate <-> D-Fructose 6-phosphate  (cytosol)
   Genes: g.239975.CDS.2108

20. Phosphoglucomutase (PGMT), EC 5.4.2.2, 5.4.2.5, 5.4.2.8
   D-Glucose 1-phosphate <-> D-Glucose 6-phosphate  (cytosol)
   Genes: g.239975.CDS.752 or g.239975.CDS.346

21. glucose-1-phosphate adenylyltransferase (GLGC), EC 2.7.7.27
   ATP + D-Glucose 1-phosphate + H+ -> ADP alpha-D-glucoside(2-) + Diphosphate  (cytosol)
   Genes: g.239975.CDS.1062 and unknown gene

22. pyruvate dehydrogenase (dihydrolipoamide dehydrogenase) (PDHc)
   dihydrolipoamide + NAD+ -> H+ + lipoamide + NADH  (cytosol)
   Genes: g.239975.CDS.150 or g.239975.CDS.407

23. Phosphofructokinase (PFK_2), EC 2.7.1.11, 2.7.1.144, 2.7.1.56
   ATP + D-Tagatose 6-phosphate -> ADP + H+ + D-Tagatose 1,6-biphosphate  (cytosol)
   Genes: g.239975.CDS.1198

Genes: g.239975.CDS.117, g.239975.CDS.698, g.239975.CDS.1457, g.239975.CDS.2026, g.239975.CDS.626, g.239975.CDS.1836, g.239975.CDS.1198, g.239975.CDS.2108, g.239975.CDS.162, g.239975.CDS.999, g.239975.CDS.1622, g.239975.CDS.1062, g.239975.CDS.2578, g.239975.CDS.1945, g.239975.CDS.150, g.239975.CDS.407, g.239975.CDS.2112, g.239975.CDS.580, g.239975.CDS.752, g.239975.CDS.346, g.239975.CDS.803, g.239975.CDS.2002